# Sulfur cycle - Shewanella pealeana
KEGG pathway spl01320
Organism: Shewanella pealeana (Prokaryotes > Bacteria > other Gammaproteobacteria > Shewanella)
Genes are placed on KEGG's reference pathway by orthology. The organism may not use every step.
Class: Pathway map

## Assimilatory sulfate reduction, sulfate => H2S (module M00176, complete in this genome)
Step 1: Sulfate => Adenylyl sulfate. ATP + Sulfate <=> Diphosphate + Adenylyl sulfate (R00529, EC 2.7.7.4). Catalysed by sulfate adenylyltransferase subunit 1: Spea_0664; sulfate adenylyltransferase subunit 2: Spea_0663.
Step 2: Adenylyl sulfate => 3'-Phosphoadenylyl sulfate. ATP + Adenylyl sulfate <=> ADP + 3'-Phosphoadenylyl sulfate (R00509, EC 2.7.1.25). Catalysed by adenylylsulfate kinase: Spea_0666.
Step 3: 3'-Phosphoadenylyl sulfate => Sulfite. Thioredoxin + 3'-Phosphoadenylyl sulfate <=> Thioredoxin disulfide + Sulfite + Adenosine 3',5'-bisphosphate (R02021, EC 1.8.4.8). Catalysed by phosphoadenosine phosphosulfate reductase: Spea_0655.
Step 4: Sulfite => Hydrogen sulfide. Hydrogen sulfide + 3 NADP+ + 3 H2O <=> Sulfite + 3 NADPH + 3 H+ (R00858, EC 1.8.1.2). Catalysed by sulfite reductase (NADPH) flavoprotein alpha-component: Spea_0653; sulfite reductase (NADPH) hemoprotein beta-component: Spea_0654.

## Further reactions
Hydrogen sulfide => L-Cysteine. O-Acetyl-L-serine + Hydrogen sulfide <=> L-Cysteine + Acetate (R00897, EC 2.5.1.47). Catalysed by cysteine synthase: Spea_1682, Spea_2347, Spea_3653.
Links S,S-Dimethyl-beta-propiothetin and Acrylic acid + Dimethyl sulfide. S,S-Dimethyl-beta-propiothetin <=> Dimethyl sulfide + Acrylic acid (R02574, EC 4.4.1.3). Catalysed by dimethylpropiothetin dethiomethylase: Spea_3937.

## Modules complete in this genome
Cysteine biosynthesis, serine => cysteine (M00021)
Assimilatory sulfate reduction, sulfate => H2S (M00176)
